SRR9220462.asm1 (Gibbons-Lab/2021_microbiome_course_data): Pentose phosphate pathway
Organism: an organism or community that the file does not name
14 reactions and 18 genes.
The model file names no subsystems; reactions are grouped by the subsystem or pathway that their identifiers have in BiGG, VMH, KEGG or MetaCyc, so a group may be only a fragment of its pathway.

reaction | equation | compartment | EC | gene rule | PMID
Glucose 6-phosphate dehydrogenase | D-Glucose 6-phosphate + NADP+ <-> 6-phospho-D-glucono-1,5-lactone + H+ + NADPH | cytosol | 1.1.1.363, 1.1.1.49 | - | -
6-phosphogluconolactonase | 6-phospho-D-glucono-1,5-lactone + H2O -> 6-Phospho-D-gluconate + H+ | cytosol | 3.1.1.31 | k141_226_14 or k141_299_16 | -
6-phosphogluconate dehydratase | 6-Phospho-D-gluconate -> 2-Dehydro-3-deoxy-D-gluconate 6-phosphate + H2O | cytosol | 4.2.1.12 | k141_193_11 or k141_39_42 | -
2-dehydro-3-deoxy-phosphogluconate aldolase | 2-Dehydro-3-deoxy-D-gluconate 6-phosphate -> Glyceraldehyde 3-phosphate + Pyruvate | cytosol | 4.1.2.14, 4.1.2.55 | - | -
Transaldolase | Glyceraldehyde 3-phosphate + Sedoheptulose 7-phosphate <-> D-Erythrose 4-phosphate + D-Fructose 6-phosphate | cytosol | 2.2.1.2 | k141_53_4 | -
Sedoheptulose 1,7-bisphosphate D-glyceraldehyde-3-phosphate-lyase | Sedoheptulose 1,7-bisphosphate <-> Dihydroxyacetone phosphate + D-Erythrose 4-phosphate | cytosol | 4.1.2.13 | k141_114_29 or k141_17_3 | -
Transketolase | D-Erythrose 4-phosphate + D-Xylulose 5-phosphate <-> D-Fructose 6-phosphate + Glyceraldehyde 3-phosphate | cytosol | 2.2.1.1 | k141_53_5 or k141_53_6 or (k141_53_5 and k141_53_6) | -
Transketolase | Alpha-D-Ribose 5-phosphate + D-Xylulose 5-phosphate <-> Glyceraldehyde 3-phosphate + Sedoheptulose 7-phosphate | cytosol | 2.2.1.1 | k141_53_5 or k141_53_6 or (k141_53_5 and k141_53_6) | -
Phosphofructokinase (s7p) | ATP + Sedoheptulose 7-phosphate -> ADP + H+ + Sedoheptulose 1,7-bisphosphate | cytosol | 2.7.1.11 | k141_148_22 or k141_183_18 or k141_211_53 or (k141_183_18 and k141_198_11) | -
Sedoheptulose-bisphosphatase | H2O + Sedoheptulose 1,7-bisphosphate -> Phosphate + Sedoheptulose 7-phosphate | cytosol | 3.1.3.11, 3.1.3.37 | k141_151_21 | -
Glucose 6 phosphate isomerase | D-Glucose 6-phosphate <-> Beta D glucose 6 phosphate | cytosol | 5.1.3.15, 5.3.1.9 | k141_224_12 | -
PPM2_2 | 2-deoxy-alpha-D-ribose 1-phosphate -> 2-Deoxy-D-ribose 5-phosphate + 2 H+ | cytosol | - | k141_331_21 | -
Ribose-5-phosphate isomerase | Alpha-D-Ribose 5-phosphate <-> D-Ribulose 5-phosphate | cytosol | 5.3.1.6 | k141_362_21 | -
Ribulose 5-phosphate 3-epimerase | D-Ribulose 5-phosphate <-> D-Xylulose 5-phosphate | cytosol | 5.1.3.1 | k141_184_28 | -